Pantothenate and CoA biosynthesis in an organism or community that the file does not name
Subsystem of Escherichia_41 (cgj-tang/MAMBO_MCMC_run), a genome-scale metabolic model of an organism or community that the file does not name. It holds 12 reactions and 10 genes.
The model file names no subsystems; reactions are grouped by the subsystem or pathway that their identifiers have in BiGG, VMH, KEGG or MetaCyc, so a group may be only a fragment of its pathway.

1. ATP:pantothenate 4'-phosphotransferase, EC 2.7.1.33
   ATP + PAN ⇌ ADP + 4-phosphopantothenate  (cytosol_0)
   Genes: kb|g.2945.peg.4780

2. phosphopantothenate-cysteine ligase, EC 6.3.2.5
   CTP + L-Cysteine + 4-phosphopantothenate → PPi + CMP + (R)-4'-Phosphopantothenoyl-L-cysteine  (cytosol_0)
   Genes: kb|g.2945.peg.75

3. N-[(R)-4'-Phosphopantothenoyl]-L-cysteine carboxy-lyase, EC 4.1.1.36
   H+ + (R)-4'-Phosphopantothenoyl-L-cysteine → CO2 + Phosphopantetheine  (cytosol_0)
   Genes: (kb|g.2945.peg.75) and (kb|g.2945.peg.75)

4. ATP:pantetheine-4'-phosphate adenylyltransferase, EC 2.7.7.3
   ATP + Phosphopantetheine ⇌ PPi + Dephospho-CoA  (cytosol_0)
   Genes: kb|g.2945.peg.756

5. ATP:dephospho-CoA 3'-phosphotransferase, EC 2.7.1.24
   ATP + Dephospho-CoA → ADP + CoA  (cytosol_0)
   Genes: kb|g.2945.peg.585

6. 4 Phosphopantothenate L cysteine ligase, EC 6.3.2.5, 6.3.2.51
   ATP + L-Cysteine + 4-phosphopantothenate → PPi + AMP + (R)-4'-Phosphopantothenoyl-L-cysteine  (cytosol_0)
   Genes: kb|g.2945.peg.75

7. 2,3-Dihydroxy-3-methylbutanoate:NADP+ oxidoreductase (isomerizing), EC 1.1.1.86
   NADPH + H+ + ALCTT ⇌ NADP + 2,3-Dihydroxy-isovalerate  (cytosol_0)
   Genes: kb|g.2945.peg.2240

8. 2,3-Dihydroxy-3-methylbutanoate hydro-lyase, EC 4.2.1.9
   2,3-Dihydroxy-isovalerate → H2O + 3-Methyl-2-oxobutanoate  (cytosol_0)
   Genes: kb|g.2945.peg.2101

9. 5,10-Methylenetetrahydrofolate:3-methyl-2-oxobutanoate, EC 2.1.2.11
   H2O + 3-Methyl-2-oxobutanoate + 5-10-Methylenetetrahydrofolate ⇌ Tetrahydrofolate + 2-Dehydropantoate  (cytosol_0)
   Genes: kb|g.2945.peg.17

10. Pantoate NADP 2 oxidoreductase, EC 1.1.1.169
   NADP + Pantoate ⇌ NADPH + H+ + 2-Dehydropantoate  (cytosol_0)
   Genes: (kb|g.2945.peg.2113) or (kb|g.2945.peg.2240)

11. [Acyl-carrier-protein] 4'-pantetheine-phosphohydrolase, EC 3.1.4.14
   H2O + ACP → Phosphopantetheine + apo-ACP  (cytosol_0)
   Genes: kb|g.2945.peg.2698

12. CoA:apo-[acyl-carrier-protein] pantetheinephosphotransferase, EC 2.7.8.-, 2.7.8.7
   CoA + apo-ACP ⇌ Adenosine 3-5-bisphosphate + ACP  (cytosol_0)
   Genes: kb|g.2945.peg.1647

Genes: kb|g.2945.peg.585, kb|g.2945.peg.75, kb|g.2945.peg.2698, kb|g.2945.peg.2101, kb|g.2945.peg.4780, kb|g.2945.peg.1647, kb|g.2945.peg.2240, kb|g.2945.peg.17, kb|g.2945.peg.756, kb|g.2945.peg.2113